all_models_refined (auz107/DS_Lab): Butanoate metabolism
Organism: Zea mays
11 reactions and 29 genes.
The model file names no subsystems; reactions are grouped by the subsystem or pathway that their identifiers have in BiGG, VMH, KEGG or MetaCyc, so a group may be only a fragment of its pathway.

- Maleic acid -> Fumarate in the cytosol. Maleate cis-trans-isomerase, encoded by GRMZM2G454425.
- Acetoacetate <-> H2O + 3-Butynoate in the cytosol. Acetoacetate hydro-lyase (3-butynoate-forming), encoded by LOC100283993 [GRMZM2G020295].
- NAD+ + 4-Hydroxybutanoic acid <-> H+ + NADH + Succinate semialdehyde in the cytosol. 4-Hydroxybutanoate:NAD+ oxidoreductase, encoded by (LOC100193894 [GRMZM2G397055] and LOC542363 [GRMZM2G442658]) or LOC100193894 [GRMZM2G397055] or LOC100383565 [GRMZM2G152975] or LOC100193894 [GRMZM2G397055] or (GRMZM2G379044 and LOC100272357 [GRMZM2G152981]).
- H+ + NADH + (R)-Acetoin -> NAD+ + (R,R)-Butane-2,3-diol in the cytosol. (R,R)-Butane-2,3-diol:NAD+ oxidoreductase, encoded by LOC100282482 [GRMZM2G080380].
- (R)-3-Hydroxybutanoyl-CoA -> CoA + Poly-beta-hydroxybutyrate in the cytosol. R04254, encoded by GRMZM2G304362 and LOC100192012 [GRMZM2G323679] and LOC100192012 [GRMZM2G323679].
- (R)-3-Hydroxybutanoyl-CoA -> CoA + Poly-beta-hydroxybutyrate in the mitochondrion. R04254, encoded by GRMZM2G304362 and LOC100192012 [GRMZM2G323679] and LOC100192012 [GRMZM2G323679].
- (R)-3-Hydroxybutanoyl-CoA -> CoA + Poly-beta-hydroxybutyrate in the compartment p. R04254, encoded by GRMZM2G304362 and LOC100192012 [GRMZM2G323679] and LOC100192012 [GRMZM2G323679].
- (R)-3-Hydroxybutanoyl-CoA -> CoA + Poly-beta-hydroxybutyrate in the compartment x. R04254, encoded by LOC100191523 [GRMZM2G113873].
- H2O + NAD+ + 3-Butyn-1-al -> 2 H+ + NADH + 3-Butynoate in the cytosol. 3-Butyn-1-al:NAD+ oxidoreductase, encoded by LOC100286050 [GRMZM2G089365] and LOC100273196 [GRMZM2G046284] and LOC542261 [GRMZM2G057823] and LOC542261 [GRMZM2G057823] and LOC100272913 [GRMZM2G066024] and LOC100272913 [GRMZM2G066024] and LOC100273196 [GRMZM2G046284] and LOC100272913 [GRMZM2G066024].
- 4-Hydroxybutyryl-CoA <-> H2O + Vinylacetyl-CoA in the cytosol. 4-hydroxybutyryl-CoA dehydratase, encoded by LOC100280338 [GRMZM2G430680] or LOC103651634 [GRMZM2G021422] or LOC103627780 [GRMZM2G404762] or LOC103627780 [GRMZM2G404762] or LOC100282615 [GRMZM2G051262] or GRMZM2G068378 or LOC100282635 [GRMZM2G068710] or LOC103627780 [GRMZM2G404762] or LOC100280338 [GRMZM2G430680] or LOC103627780 [GRMZM2G404762] or LOC103627780 [GRMZM2G404762] or LOC103627568 [GRMZM2G075265] or LOC100382408 [GRMZM2G130046] or LOC100382408 [GRMZM2G130046] or LOC100192061 [GRMZM2G100652] or LOC100384825 [GRMZM2G056036] or LOC100192477 [GRMZM2G000937] or LOC100193858 [GRMZM2G048762] or LOC100278369 [GRMZM2G023884].
- 4-Hydroxybutyryl-CoA <-> H2O + Vinylacetyl-CoA in the compartment p. 4-hydroxybutyryl-CoA dehydratase, encoded by LOC100276821 [GRMZM2G155329] or LOC100276821 [GRMZM2G155329].

Genes: GRMZM2G454425, LOC100283993, LOC100193894, LOC542363, LOC100383565, GRMZM2G379044, LOC100272357, LOC100282482, GRMZM2G304362, LOC100192012, LOC100191523, LOC100286050, LOC100273196, LOC542261, LOC100272913, LOC100280338, LOC103651634, LOC103627780, LOC100282615, GRMZM2G068378, LOC100282635, LOC103627568, LOC100382408, LOC100192061, LOC100384825, LOC100192477, LOC100193858, LOC100278369, LOC100276821